Streptomycin biosynthesis in Candidatus Portiera aleyrodidarum TV
Subsystem of Path2Models BMID000000142825, a genome-scale metabolic model of Candidatus Portiera aleyrodidarum TV. It holds 1 reaction and 1 gene.
The model assigns no subsystems; reactions are grouped by the KEGG pathway of their KEGG reaction, so a group may be only a fragment of its pathway. Arrows are two-way because the pipeline did not curate directions.

1. ATP:D-glucose 6-phosphotransferase, EC 2.7.1.1, 2.7.1.2
   H(+) + beta-D-glucose 6-phosphate(2-) + ADP <-> ATP + D-glucopyranose  (intracellular)
   Genes: PalTV_215
   KEGG R00299